One subsystem of AGORA2 Paenibacillus sp HGF5, a genome-scale metabolic model of Paenibacillus sp HGF5, version 2.01: 16 reactions and 45 genes.
Reactions are grouped by the subsystem they have in other AGORA2 strains.

1. ATP synthase (four protons for one ATP), EC 3.6.3.14
   ADP [cytoplasm] + 4 H+ [extracellular] + phosphate [cytoplasm] → ATP [cytoplasm] + H2O [cytoplasm] + 3 H+ [cytoplasm]
   Genes: unknown genes and HMPREF9412_RS06295 and unknown gene and (HMPREF9412_RS06310 or HMPREF9412_RS29755) and HMPREF9412_RS06300 and HMPREF9412_RS06315 and HMPREF9412_RS06305 and unknown gene

2. cytochrome oxidase bd (ubiquinol-8: 2 protons), EC 1.10.3.14
   2 H+ [cytoplasm] + 0.5 O2 [cytoplasm] + Ubiquinol-8 [cytoplasm] → H2O [cytoplasm] + 2 H+ [extracellular] + Ubiquinone-8 [cytoplasm]
   Genes: ((HMPREF9412_RS05535 or HMPREF9412_RS22570 or HMPREF9412_RS15115) and (HMPREF9412_RS22575 or HMPREF9412_RS15120 or HMPREF9412_RS05540)) or (unknown gene and (HMPREF9412_RS05530 or HMPREF9412_RS25415 or HMPREF9412_RS15105) and (HMPREF9412_RS05525 or HMPREF9412_RS15110) and unknown genes

3. menaquinol oxidase (7:2 protons), EC 1.10.3.12
   4 H+ [cytoplasm] + Menaquinol 7 [cytoplasm] + 0.5 O2 [cytoplasm] → H2O [cytoplasm] + 4 H+ [extracellular] + Menaquinone 7 [cytoplasm]
   Genes: HMPREF9412_RS01090 and HMPREF9412_RS01100 and HMPREF9412_RS01085 and HMPREF9412_RS01095

4. Cytochrome-c reductase (menaquinol 7: 3 protons), EC 1.10.2.2
   2 Ferricytochrome c [cytoplasm] + H+ [cytoplasm] + Menaquinol 7 [cytoplasm] ⇌ 2 Ferrocytochrome C [cytoplasm] + 3 H+ [extracellular] + Menaquinone 7 [cytoplasm]
   Genes: HMPREF9412_RS27610 and HMPREF9412_RS27605 and HMPREF9412_RS27600

5. cytochrome-c oxidase (2 protons), EC 1.9.3.1
   2 Ferrocytochrome C + 2 H+ + 0.5 O2 → 2 Ferricytochrome c + H2O  (cytoplasm)
   Genes: HMPREF9412_RS06210 or HMPREF9412_RS06195 or HMPREF9412_RS06205 or HMPREF9412_RS06200

6. cytochrome-c oxidase (H+/e- = 2), EC 1.9.3.1
   2 Ferrocytochrome C [cytoplasm] + 6 H+ [cytoplasm] + 0.5 O2 [cytoplasm] → 2 Ferricytochrome c [cytoplasm] + H2O [cytoplasm] + 4 H+ [extracellular]
   Genes: HMPREF9412_RS06200 and HMPREF9412_RS06210 and HMPREF9412_RS06195 and HMPREF9412_RS06205

7. frdo, EC 1.18.1.2
   Reduced ferredoxin + NADP+ → Oxidized ferredoxin + H+ + NADPH  (cytoplasm)

8. hydrogenase (ubiquinone-8: 2 protons), EC 1.12.99.6
   Hydrogen [cytoplasm] + 2 H+ [cytoplasm] + Ubiquinone-8 [cytoplasm] → 2 H+ [extracellular] + Ubiquinol-8 [cytoplasm]
   Genes: unknown genes and (HMPREF9412_RS05540 or HMPREF9412_RS15120 or HMPREF9412_RS22575) and unknown genes

9. NADH dehydrogenase (ubiquinone-8 ), EC 1.6.5.3
   H+ + NADH + Ubiquinone-8 → NAD+ + Ubiquinol-8  (cytoplasm)
   Genes: HMPREF9412_RS01710 or HMPREF9412_RS08820 or HMPREF9412_RS16880 or HMPREF9412_RS05270 or HMPREF9412_RS17065 or HMPREF9412_RS20980 or HMPREF9412_RS21205

10. NADH dehydrogenase (demethylmenaquinone-8 & 0 protons), EC 1.6.5.3
   2-Demethylmenaquinone 8 + H+ + NADH → 2-Demethylmenaquinol 8 + NAD+  (cytoplasm)
   Genes: HMPREF9412_RS20980 or HMPREF9412_RS21205 or HMPREF9412_RS17065 or HMPREF9412_RS05270 or HMPREF9412_RS16880 or HMPREF9412_RS01710 or HMPREF9412_RS08820

11. Nitrate reductase (Ubiquinol-8), EC 1.7.99.4
   2 H+ [cytoplasm] + Nitrate [cytoplasm] + Ubiquinol-8 [cytoplasm] → H2O [cytoplasm] + 2 H+ [extracellular] + Nitrite [cytoplasm] + Ubiquinone-8 [cytoplasm]
   Genes: HMPREF9412_RS01025 or (HMPREF9412_RS15645 and HMPREF9412_RS15635 and HMPREF9412_RS15640 and HMPREF9412_RS15630)

12. nitrite Reductase (NADH), EC 1.7.1.15
   5 H+ + 3 NADH + Nitrite → 2 H2O + 3 NAD+ + Ammonium  (cytoplasm)
   Genes: HMPREF9412_RS01025 and (HMPREF9412_RS01030 or HMPREF9412_RS16715 or HMPREF9412_RS19885) and (HMPREF9412_RS19880 or HMPREF9412_RS27000)

13. Nitrite reductase (NADP), EC 1.7.1.4
   5 H+ + 3 NADPH + Nitrite → 2 H2O + 3 NADP+ + Ammonium  (cytoplasm)
   Genes: HMPREF9412_RS16715 or HMPREF9412_RS19885 or HMPREF9412_RS01030 or HMPREF9412_RS19880 or HMPREF9412_RS27000

14. cytochrome oxidase bd (menaquinol-8: 2 protons), EC 1.10.3.12
   2 H+ [cytoplasm] + Menaquinol 8 [cytoplasm] + 0.5 O2 [cytoplasm] → H2O [cytoplasm] + 2 H+ [extracellular] + Menaquinone 8 [cytoplasm]
   Genes: HMPREF9412_RS05540 or HMPREF9412_RS15120 or HMPREF9412_RS22575 or HMPREF9412_RS05535 or HMPREF9412_RS22570 or HMPREF9412_RS15115

15. NADH dehydrogenase (menaquinone-8 & 0 protons), EC 1.6.5.3
   H+ + Menaquinone 8 + NADH → Menaquinol 8 + NAD+  (cytoplasm)
   Genes: HMPREF9412_RS21205 or HMPREF9412_RS20980 or HMPREF9412_RS17065 or HMPREF9412_RS05270 or HMPREF9412_RS01710 or HMPREF9412_RS16880 or HMPREF9412_RS08820

16. Nitrate reductase (Menaquinol-8), EC 1.7.99.4
   2 H+ [cytoplasm] + Menaquinol 8 [cytoplasm] + Nitrate [cytoplasm] → H2O [cytoplasm] + 2 H+ [extracellular] + Menaquinone 8 [cytoplasm] + Nitrite [cytoplasm]
   Genes: HMPREF9412_RS19885 or HMPREF9412_RS16715 or HMPREF9412_RS01030 or HMPREF9412_RS01025 or (HMPREF9412_RS15630 and HMPREF9412_RS15640 and HMPREF9412_RS15645 and HMPREF9412_RS15635)

Genes: HMPREF9412_RS06295, HMPREF9412_RS06310, HMPREF9412_RS29755, HMPREF9412_RS06300, HMPREF9412_RS06315, HMPREF9412_RS06305, HMPREF9412_RS06210, HMPREF9412_RS06195, HMPREF9412_RS06205, HMPREF9412_RS06200, HMPREF9412_RS27610, HMPREF9412_RS27605, HMPREF9412_RS27600, HMPREF9412_RS05535, HMPREF9412_RS22570, HMPREF9412_RS15115, HMPREF9412_RS22575, HMPREF9412_RS15120, HMPREF9412_RS05540, HMPREF9412_RS05530, HMPREF9412_RS25415, HMPREF9412_RS15105, HMPREF9412_RS05525, HMPREF9412_RS15110, HMPREF9412_RS01090, HMPREF9412_RS01100, HMPREF9412_RS01085, HMPREF9412_RS01095, HMPREF9412_RS21205, HMPREF9412_RS20980, HMPREF9412_RS17065, HMPREF9412_RS05270, HMPREF9412_RS01710, HMPREF9412_RS16880, HMPREF9412_RS08820, HMPREF9412_RS01025, HMPREF9412_RS15645, HMPREF9412_RS15635, HMPREF9412_RS15640, HMPREF9412_RS15630, HMPREF9412_RS19885, HMPREF9412_RS16715, HMPREF9412_RS01030, HMPREF9412_RS19880, HMPREF9412_RS27000

Subsystem: Respiration